One subsystem of C_beijerinckii_791 (DriesClose/Validation-PaRMMoSaHN), a genome-scale metabolic model of an organism or community that the file does not name: 6 reactions and 8 genes.

1. S-Adenosyl-L-methionine:L-methionine S-methyltransferase, EC 2.1.1.12
   L-Methionine + S-Adenosyl-L-methionine <-> S-Adenosyl-homocysteine + S-Methyl-L-methionine  (cytosol)
   Genes: HFBJIN_20960
   KEGG R00649; MetaNetX MNXR106626

2. L-methionine methanethiol-lyase (deaminating;2-oxobutanoate-forming), EC 4.4.1.11
   H2O + L-Methionine -> NH3 + MTTL + 2-Oxobutyrate  (cytosol)
   Genes: HFBJIN_01355 or HFBJIN_01360 or HFBJIN_03310 or HFBJIN_03375 or HFBJIN_03410 or HFBJIN_04290 or HFBJIN_18215
   KEGG R00654; MetaNetX MNXR101474

3. Selenomethionine methanethiol-lyase (deaminating), EC 4.4.1.1, 4.2.1.15
   H2O + Selenomethionine <-> NH3 + 2-Oxobutyrate + Methaneselenol  (cytosol)
   Genes: HFBJIN_01355 or HFBJIN_01360 or HFBJIN_03310 or HFBJIN_03375 or HFBJIN_03410 or HFBJIN_04290 or HFBJIN_18215
   KEGG R04770; MetaNetX MNXR109104

4. L-methionine methanethiol-lyase, EC 4.4.1.11
   L-Methionine <-> MTTL + 2-Aminobut-2-enoate  (cytosol)
   Genes: HFBJIN_01355 or HFBJIN_01360 or HFBJIN_03310 or HFBJIN_03375 or HFBJIN_03410 or HFBJIN_04290 or HFBJIN_18215
   KEGG R08635; MetaNetX MNXR112155

5. 2-Aminobut-2-enoate aminohydrolase (spontaneous), EC 4.4.1.1, 4.2.1.15
   H2O + 2-Aminobut-2-enoate -> NH3 + 2-Oxobutyrate  (cytosol)
   Genes: HFBJIN_01355 or HFBJIN_01360 or HFBJIN_03310 or HFBJIN_03375 or HFBJIN_03410 or HFBJIN_04290 or HFBJIN_18215
   KEGG R08637; MetaNetX MNXR112157

6. S-Adenosyl-L-methionine:L-methionine S-methyltransferase, EC 2.1.1.12
   S-Adenosyl-L-methionine + Selenomethionine -> S-Adenosyl-homocysteine + Se-Methylselenomethionine  (cytosol)
   Genes: HFBJIN_20960
   KEGG R04772; MetaNetX MNXR109105

Subsystem: seleno-amino acid detoxification and volatilization I